Cardiolipin Biosynthesis CL(10:0/18:1(9Z)/18:1(9Z)/18:1(9Z)) (PW005765)

Organism: Saccharomyces cerevisiae S288C
Source: YMDB

Proteins:
Probable 1-acyl-sn-glycerol-3-phosphate acyltransferase (SLC1, YDL052C, P33333); Glycerol-3-phosphate O-acyltransferase 1 (GPT1, YBL011W, P32784); Glycerol-3-phosphate O-acyltransferase 2 (GPT2, YKR067W, P36148); Lysophospholipid acyltransferase (ALE1, YOR175C, Q08548); CDP-diacylglycerol--glycerol-3-phosphate 3-phosphatidyltransferase (PGS1, YCL004W, P25578); Phosphatidate cytidylyltransferase (CDS1, YBR029C, P38221); Cardiolipin synthase (CRD1, YDL142C, Q07560); Lipase 5 (TGL5, YOR081C, Q12043); Lipase 4 (TGL4, YKR089C, P36165); Phosphatidylglycerophosphatase GEP4, mitochondrial (GEP4, YHR100C, P38812); Taz1p (N1NWI7); Cld1p (N1P9W4); Mitochondrial distribution and morphology protein 35 (MDM35, YKL053C-A, O60200); Mitochondrial distribution and morphology protein 10 (MDM10, YAL010C, P18409); Maintenance of mitochondrial morphology protein 1 (MMM1, YLL006W, P41800); Mitochondrial distribution and morphology protein 34 (MDM34, YGL219C, P53083); Phosphatidate cytidylyltransferase, mitochondrial (TAM41, YGR046W, P53230); Protein UPS1, mitochondrial (UPS1, YLR193C, Q05776); Lysophosphatidic acid:oleoyl-CoA acyltransferase 1 (LOA1, YPR139C, Q06508); Mitochondrial distribution and morphology protein 12 (MDM12, YOL009C, Q92328)

Metabolites:
Coenzyme A; Glycerol 3-phosphate; Pyrophosphate; LPA(16:0/0:0); Cytidine triphosphate; Palmityl-CoA; Dihydroxyacetone phosphate; Cytidine monophosphate; NADPH; NADP; hexadec-2-enoyl-CoA; palmitoyl-CoA; hydron; water; phosphate; PA(16:0/16:1(9Z)); CL(10:0/18:1(9Z)/18:1(9Z)/18:1(9Z)); 1-MLCL(0:0/10:0/18:1(9Z)/18:1(9Z)); 2-MLCL(10:0/18:1(9Z)/18:1(9Z)/0:0); CDP-DG(10:0/18:1(9Z)); CDP-DG(18:1(9Z)/18:1(9Z)); PA(10:0/18:1(9Z)); PGP(16:0/16:0); PG(16:0/16:0); Glycerone phosphate

Reactions of these enzymes among the pathway's metabolites:
1. PA(10:0/18:1(9Z)) + Hydrogen Ion + Cytidine triphosphate => Pyrophosphate + CDP-DG(10:0/18:1(9Z)); enzyme: Phosphatidate cytidylyltransferase (CDS1), Phosphatidate cytidylyltransferase, mitochondrial (TAM41)
2. CDP-DG(10:0/18:1(9Z)) + Glycerol 3-phosphate => PGP(16:0/16:0) + Hydrogen Ion + Cytidine monophosphate; enzyme: CDP-diacylglycerol--glycerol-3-phosphate 3-phosphatidyltransferase (PGS1)
3. PGP(16:0/16:0) + water => phosphate + PG(16:0/16:0); enzyme: Phosphatidylglycerophosphatase GEP4, mitochondrial (GEP4)
4. PG(16:0/16:0) + CDP-DG(18:1(9Z)/18:1(9Z)) => Cytidine monophosphate + Hydrogen Ion + CL(10:0/18:1(9Z)/18:1(9Z)/18:1(9Z)); enzyme: Cardiolipin synthase (CRD1)
5. CL(10:0/18:1(9Z)/18:1(9Z)/18:1(9Z)) => 1-MLCL(0:0/10:0/18:1(9Z)/18:1(9Z)); enzyme: Cld1p (N1P9W4)
6. 2-MLCL(10:0/18:1(9Z)/18:1(9Z)/0:0) => CL(10:0/18:1(9Z)/18:1(9Z)/18:1(9Z)); enzyme: Taz1p (N1NWI7)